blankName (saracardoso/Metabolic_Models): Purine metabolism
Organism: Homo sapiens
104 reactions and 138 genes.

- ADP + H2O -> AMP + H+ + Pi in the cytosol. MAR03998 (EC 3.6.1.5, 3.6.1.6), encoded by ENTPD2 or ENTPD1 or ENTPD3 or CANT1 or ENTPD5 or ENTPD8 or ENTPD4 or ENTPD6. PMID 11278936. Closed in the default model.
- ATP -> cAMP + PPi in the cytosol. MAR04000 (EC 4.6.1.1, 4.6.1.2), encoded by (GUCY1B1 and GUCY1A1) or GUCY2C or ADCY2 or GUCY2F or ADCY7 or ADCY4 or GUCY2D or ADCY3 or ADCY10 or GUCY1A2 or ADCY8 or NPR2 or ADCY9 or ADCY1 or NPR1 or ADCY5 or ADCY6. PMID 10966920, 15659711.
- cAMP + H2O -> AMP + H+ in the cytosol. MAR04014 (EC 3.1.4.17), encoded by PDE4A or PDE8A or PDE6C or PDE4C or PDE10A or PDE8B or PDE4D or PDE1A or PDE1B or PDE11A or PDE6A or PDE6B or IL18BP or PDE5A or PDE6H or PDE3B or PDE1C or PDE6D or PDE9A or PDE7B or PDE3A or PDE4B or PDE6G or PDE2A or PDE7A. PMID 10441464, 11368177, 14604994, 17324123, 3007144. Closed in the default model.
- 2 ADP -> AMP + ATP in the cytosol. MAR04002 (EC 2.7.4.3), encoded by AK2 or AK6 or AK1 or AK7 or AK3 or AK5 or AK9 or AK4 or AK8 or TAF9. PMID 16798851, 1969292, 211388, 6182143, 6244157. Closed in the default model.
- 2 ADP -> AMP + ATP in the mitochondria. MAR04004 (EC 2.7.4.3), encoded by AK2 or AK6 or AK1 or AK7 or AK3 or AK5 or AK9 or AK4 or AK8 or TAF9. PMID 16798851, 1969292, 211388, 6182143, 6244157. Closed in the default model.
- AMP + H2O -> adenosine + Pi in the cytosol. MAR04010 (EC 3.1.3.5), encoded by ACP3 or NT5C2 or NT5C1A or NT5C3A or NT5C or NT5E or NT5C3B or RBAK or NT5C1B or NT5M or NT5C1B-RDH14. PMID 1550832. Closed in the default model.
- adenosine + ATP -> ADP + AMP + H+ in the cytosol. MAR04012 (EC 2.7.1.20, 2.7.1.74), encoded by ADK or DCK. PMID 132087, 3030413, 6315069.
- adenosine + H2O -> inosine + NH3 in the cytosol. MAR04481 (EC 3.5.4.4), encoded by ADA2 or ADA. PMID 15016824.
- inosine + Pi <-> hypoxanthine + ribose-1-phosphate in the cytosol. MAR04574 (EC 2.4.2.1), encoded by PNP. PMID 2301, 37803.
- IMP + PPi <-> hypoxanthine + PRPP in the cytosol. MAR04418 (EC 2.4.2.8), encoded by HPRT1. PMID 16861950.
- H2O + hypoxanthine + NAD+ -> H+ + NADH + xanthine in the cytosol. MAR04519 (EC 1.17.1.4), encoded by XDH. PMID 2713424, 8248161. Closed in the default model.
- H2O + NAD+ + xanthine -> H+ + NADH + urate in the cytosol. MAR04646 (EC 1.17.1.4), encoded by XDH. PMID 11246119, 12632927.
- H2O2 + urate -> alloxan + 2 H+ + urea in the cytosol. MAR06602 (EC 1.11.1.7), encoded by PRDX6 or EPX or PXDN or PXDNL or LPO. PMID 10600166. Closed in the default model.
- H2O + urate radical <-> hydroxide + urate in the cytosol. MAR06605, no gene assigned. PMID 8325534.
- ascorbate + urate radical <-> monodehydroascorbate + urate in the cytosol. MAR06606, no gene assigned. PMID 8325534.
- H2O + O2 + urate <-> 5-hydroxyisourate + H2O2 in the cytosol. MAR06611 (EC 1.7.3.3), no gene assigned.
- 5-hydroxyisourate + H2O -> allantoin + CO2 in the cytosol. MAR06610, no gene assigned. PMID 8248161, 11342423.
- urate -> H+ + urate radical in the cytosol. RE2591C (EC 2.5.1.18), no gene assigned. PMID 8325534. Closed in the default model.
- H2O + urate radical -> hydroxyl radical + urate in the cytosol. MAR06607, no gene assigned. Closed in the default model.
- H2O + O2 + xanthine -> H2O2 + urate in the cytosol. MAR04649 (EC 1.17.3.2), encoded by XDH. PMID 16087479, 1643670, 16756494, 18600557, 8343533. Closed in the default model.
- Pi + xanthosine <-> ribose-1-phosphate + xanthine in the cytosol. MAR04663 (EC 2.4.2.1), encoded by PNP. PMID 2301, 37803.
- guanosine + Pi <-> guanine + ribose-1-phosphate in the cytosol. MAR04651 (EC 2.4.2.15, 2.4.2.1), encoded by PNP. PMID 2301, 37803.
- GMP + PPi <-> guanine + PRPP in the cytosol. MAR04452 (EC 2.4.2.8), encoded by HPRT1. PMID 15178494, 17081813, 7402756.
- guanine + H2O -> NH3 + xanthine in the cytosol. MAR04518 (EC 3.5.4.3), encoded by GDA. PMID 10348987, 14342518, 16742482, 4821397, 4822729, 950009. Closed in the default model.
- PRPP + xanthine -> PPi + xanthosine-5-phosphate in the cytosol. MAR04664 (EC 2.4.2.22), encoded by HPRT1.
- ATP + glutamine + H2O + xanthosine-5-phosphate -> AMP + glutamate + GMP + 2 H+ + PPi in the cytosol. MAR04046 (EC 6.3.5.2), encoded by GMPS. PMID 3436958, 6260205, 8089153. Closed in the default model.
- ADP + GDP <-> ATP + GMP in the cytosol. MAR04020 (EC 2.7.4.8), encoded by GUK1. PMID 8663313.
- GMP + H+ + NADPH -> IMP + NADP+ + NH3 in the cytosol. MAR04419 (EC 1.7.1.7), encoded by GMPR2 or GMPR. PMID 12009299, 12669231. Closed in the default model.
- FAICAR <-> H2O + IMP in the cytosol. MAR04038 (EC 3.5.4.10), encoded by ATIC. PMID 8567683, 9332377.
- H2O + IMP + NAD+ -> H+ + NADH + xanthosine-5-phosphate in the cytosol. MAR04040 (EC 1.1.1.205), encoded by IMPDH1 or IMPDH2. PMID 4371273.
- ATP + NH3 + xanthosine-5-phosphate -> AMP + GMP + H+ + PPi in the cytosol. MAR04453 (EC 6.3.4.1), encoded by GMPS. PMID 6260205, 6698284, 7559506, 7706277, 8089153.
- GMP + H2O -> guanosine + Pi in the cytosol. MAR04449 (EC 3.1.3.5), encoded by ACP3 or NT5C2 or NT5C1A or NT5C3A or NT5C or NT5E or NT5C3B or RBAK or NT5C1B or NT5M or NT5C1B-RDH14. PMID 10899995. Closed in the default model.
- H2O + xanthosine-5-phosphate -> Pi + xanthosine in the cytosol. MAR04705 (EC 3.1.3.5), encoded by ACP3 or NT5C2 or NT5C1A or NT5C3A or NT5C or NT5E or NT5C3B or RBAK or NT5C1B or NT5M or NT5C1B-RDH14. PMID 11690631, 17405878, 6284244, 7999131. Closed in the default model.
- aspartate + GTP + IMP -> adenylosuccinate + GDP + 2 H+ + Pi in the cytosol. MAR04042 (EC 6.3.4.4), encoded by ADSS2 or ADSS1. PMID 1592113.
- AMP + fumarate <-> adenylosuccinate in the cytosol. MAR04412 (EC 4.3.2.2), encoded by TNRC6B or ADSL. PMID 1872474.
- H2O + IMP -> inosine + Pi in the cytosol. MAR04417 (EC 3.1.3.5), encoded by ACP3 or NT5C2 or NT5C1A or NT5C3A or NT5C or NT5E or NT5C3B or RBAK or NT5C1B or NT5M or NT5C1B-RDH14. PMID 11690631, 7999131. Closed in the default model.
- ATP + inosine -> ADP + H+ + IMP in the cytosol. Insosine Kinase, no gene assigned. Closed in the default model.
- 2-deoxy-D-ribose-1-phosphate + guanine <-> deoxyguanosine + Pi in the cytosol. MAR04603 (EC 2.4.2.1, 2.4.2.4), encoded by TYMP or PNP. PMID 2301, 37803.
- ATP + deoxyguanosine -> ADP + dGMP + H+ in the cytosol. MAR04600 (EC 2.7.1.113), encoded by DGUOK. PMID 15748706.
- dGMP + H2O -> deoxyguanosine + Pi in the cytosol. MAR04602 (EC 3.1.3.5), encoded by ACP3 or NT5C2 or NT5C1A or NT5C3A or NT5C or NT5E or NT5C3B or RBAK or NT5C1B or NT5M or NT5C1B-RDH14. PMID 11690631, 17405878, 6284244, 7999131.
- ADP + dGDP <-> ATP + dGMP in the cytosol. MAR05353 (EC 2.7.4.8), encoded by GUK1. PMID 164875, 211390, 3024975, 4307347, 5552394.
- AMP + PPi <-> adenine + PRPP in the cytosol. MAR04085 (EC 2.4.2.7), encoded by APRT. PMID 6778226, 692402.
- 2-deoxy-D-ribose-1-phosphate + adenine <-> deoxyadenosine + Pi in the cytosol. MAR04695 (EC 2.4.2.1, 2.4.2.4), encoded by TYMP or PNP. PMID 2301, 37803.
- deoxyadenosine + H2O -> deoxyinosine + NH3 in the cytosol. MAR04694 (EC 3.5.4.4), encoded by ADA2 or ADA. PMID 12381379, 4625871, 9388.
- 2-deoxy-D-ribose-1-phosphate + hypoxanthine <-> deoxyinosine + Pi in the cytosol. MAR04709 (EC 2.4.2.1, 2.4.2.4), encoded by TYMP or PNP. PMID 2301, 37803.
- adenine + H2O -> hypoxanthine + NH3 in the cytosol. MAR09797, no gene assigned. Closed in the default model.
- H2O + hypoxanthine + O2 -> H2O2 + xanthine in the cytosol. MAR04520 (EC 1.17.3.2), encoded by XDH. PMID 11993848, 1643670, 3010873, 8343533. Closed in the default model.
- glutamine + H2O + PRPP -> 5-phosphoribosylamine + glutamate + PPi in the cytosol. MAR04406 (EC 2.4.2.14), encoded by PPAT. PMID 447621, 8380692.
- 5-phosphoribosylamine + ATP + glycine -> ADP + GAR + H+ + Pi in the cytosol. MAR04799 (EC 6.3.4.13), encoded by GART. PMID 8299947.
- adenosine + GTP -> AMP + GDP + H+ in the cytosol. Adenosine Kinase, no gene assigned. PMID 16816105, 17403938. Closed in the default model.
- adenosine + dGTP -> AMP + dGDP + H+ in the cytosol. Adenosine Kinase, no gene assigned. PMID 16816105, 17403938. Closed in the default model.
- dGDP + H+ + PEP -> dGTP + pyruvate in the cytosol. MAR04573 (EC 2.7.1.40), encoded by PKM or PKLR. PMID 1009117, 7154942. Closed in the default model.
- ADP + dGTP -> ATP + dGDP in the cytosol. MAR04570 (EC 2.7.4.6), encoded by NME1-NME2 or NME3 or NME4 or NME5 or NME7 or NME6 or NME1 or NME2. PMID 11768308, 2546816, 2832402. Closed in the default model.
- AMP + H2O -> adenosine + Pi in the extracellular. MAR04081 (EC 3.1.3.5), encoded by ACP3 or NT5C2 or NT5C1A or NT5C3A or NT5C or NT5E or NT5C3B or RBAK or NT5C1B or NT5M or NT5C1B-RDH14. PMID 1550832. Closed in the default model.
- adenosine + H2O -> inosine + NH3 in the extracellular. MAR04482 (EC 3.5.4.4), encoded by ADA2 or ADA. PMID 15016824.
- AMP + H2O -> adenosine + Pi in the mitochondria. MAR04082 (EC 3.1.3.5), encoded by ACP3 or NT5C2 or NT5C1A or NT5C3A or NT5C or NT5E or NT5C3B or RBAK or NT5C1B or NT5M or NT5C1B-RDH14. PMID 1550832. Closed in the default model.
- GTP -> cGMP + PPi in the cytosol. MAR04022 (EC 4.6.1.1, 4.6.1.2), encoded by (GUCY1B1 and GUCY1A1) or GUCY2C or ADCY2 or GUCY2F or ADCY7 or ADCY4 or GUCY2D or ADCY3 or ADCY10 or GUCY1A2 or ADCY8 or NPR2 or ADCY9 or ADCY1 or NPR1 or ADCY5 or ADCY6. PMID 11952099.
- cGMP + H2O -> GMP + H+ in the cytosol. MAR04048 (EC 3.1.4.17, 3.1.4.35), encoded by PDE4A or PDE8A or PDE6C or PDE4C or PDE10A or PDE8B or PDE4D or PDE1A or PDE1B or PDE11A or PDE6A or PDE6B or IL18BP or PDE5A or PDE6H or PDE3B or PDE1C or PDE6D or PDE9A or PDE7B or PDE3A or PDE4B or PDE6G or PDE2A or PDE7A. PMID 14604994. Closed in the default model.
- AMP + H2O -> IMP + NH3 in the cytosol. MAR04080 (EC 3.5.4.17, 3.5.4.6), encoded by AMPD2 or AMPD1 or AMPD3. PMID 12482028, 7034783. Closed in the default model.
- AMP + PPi <-> adenine + PRPP in the extracellular. MAR04086 (EC 2.4.2.7), encoded by APRT. PMID 6778226, 692402.
- GDP + H2O -> GMP + H+ + Pi in the extracellular. MAR04134 (EC 3.6.1.5, 3.6.1.6, 3.6.1.42), encoded by ENTPD2 or ENTPD1 or ENTPD3 or CANT1 or ENTPD5 or ENTPD8 or ENTPD4 or ENTPD6. PMID 8529670.
- GMP + H2O -> guanosine + Pi in the extracellular. MAR04450 (EC 3.1.3.5), encoded by ACP3 or NT5C2 or NT5C1A or NT5C3A or NT5C or NT5E or NT5C3B or RBAK or NT5C1B or NT5M or NT5C1B-RDH14. PMID 10899995.
- ADP + GDP <-> ATP + GMP in the mitochondria. MAR04135 (EC 2.7.4.8), encoded by GUK1. PMID 8663313.
- ADP + GMP + H+ -> ATP + guanosine in the mitochondria. MAR04451 (EC 2.7.1.73), no gene assigned.
- GTP + H2O -> GMP + H+ + PPi in the cytosol. MAR04168 (EC 3.6.1.19, 3.6.1.8), encoded by ITPA. PMID 11278832, 4310599. Closed in the default model.
- GDP + H+ + PEP -> GTP + pyruvate in the cytosol. MAR04171 (EC 2.7.1.40), encoded by PKM or PKLR. PMID 1009117, 7154942.
- H2O + ITP -> H+ + IDP + Pi in the extracellular. MAR04290 (EC 3.6.1.5), encoded by ENTPD1 or ENTPD3 or ENTPD8. PMID 15652174, 16752921, 17095758. Closed in the default model.
- glucose + ITP -> glucose-6-phosphate + H+ + IDP in the cytosol. MAR04486 (EC 2.7.1.1), encoded by HKDC1 or HK1 or HK2 or HK3. PMID 16906315, 7061426, 7150652, 8717435. Closed in the default model.
- fructose + ITP -> fructose-6-phosphate + H+ + IDP in the cytosol. MAR04488 (EC 2.7.1.1), encoded by HKDC1 or HK1 or HK2 or HK3. PMID 16906315, 7061426, 7150652, 8717435. Closed in the default model.
- ITP + mannose -> H+ + IDP + mannose-6-phosphate in the cytosol. MAR04492 (EC 2.7.1.1), encoded by HKDC1 or HK1 or HK2 or HK3. PMID 16906315, 7061426, 7150652, 8717435. Closed in the default model.
- glucosamine + ITP -> glucosamine-6-phosphate + H+ + IDP in the cytosol. MAR04495 (EC 2.7.1.1), encoded by HKDC1 or HK1 or HK2 or HK3. PMID 16906315, 7061426, 7150652, 8717435. Closed in the default model.
- ATP + thioredoxin -> dATP + H2O + oxidized thioredoxin in the cytosol. MAR04611 (EC 1.17.4.1), encoded by (RRM2B and TXN2 and RRM1 and RRM2) or (RRM2B and TXN and RRM1 and RRM2). PMID 6121703, 8074691.
- dATP + glucose -> dADP + glucose-6-phosphate + H+ in the cytosol. MAR04487 (EC 2.7.1.1), encoded by HKDC1 or HK1 or HK2 or HK3. PMID 16906315, 7061426, 7150652, 8717435. Closed in the default model.
- dADP + H+ + PEP -> dATP + pyruvate in the cytosol. MAR04421 (EC 2.7.1.40), encoded by PKM or PKLR. PMID 1009117, 7154942.
- dATP + fructose -> dADP + fructose-6-phosphate + H+ in the cytosol. MAR04489 (EC 2.7.1.1), encoded by HKDC1 or HK1 or HK2 or HK3. PMID 16906315, 7061426, 7150652, 8717435. Closed in the default model.
- ADP + dADP -> ATP + dAMP in the cytosol. MAR04480 (EC 2.7.4.11, 2.7.4.3), encoded by AK2 or ACADVL or AK6 or ACOX3 or AK1 or ACADM or AK7 or AK3 or ACAD8 or AK5 or AK9 or AK4 or AK8 or ACAD9. PMID 11768308. Closed in the default model.
- dAMP + H2O -> deoxyadenosine + Pi in the cytosol. MAR04632 (EC 3.1.3.5), encoded by ACP3 or NT5C2 or NT5C1A or NT5C3A or NT5C or NT5E or NT5C3B or RBAK or NT5C1B or NT5M or NT5C1B-RDH14. PMID 11690631, 17405878, 6284244, 7999131. Closed in the default model.
- dATP + mannose -> dADP + H+ + mannose-6-phosphate in the cytosol. MAR04493 (EC 2.7.1.1), encoded by HKDC1 or HK1 or HK2 or HK3. PMID 16906315, 7061426, 7150652, 8717435. Closed in the default model.
- dATP + glucosamine -> dADP + glucosamine-6-phosphate + H+ in the cytosol. MAR04496 (EC 2.7.1.1), encoded by HKDC1 or HK1 or HK2 or HK3. PMID 16906315, 7061426, 7150652, 8717435.
- ADP + dATP -> ATP + dADP in the cytosol. MAR04044 (EC 2.7.4.6), encoded by NME1-NME2 or NME3 or NME4 or NME5 or NME7 or NME6 or NME1 or NME2. PMID 11768308. Closed in the default model.
- ADP + thioredoxin -> dADP + H2O + oxidized thioredoxin in the cytosol. MAR04612 (EC 1.17.4.1), encoded by (RRM2B and TXN2 and RRM1 and RRM2) or (RRM2B and TXN and RRM1 and RRM2). PMID 6121703, 8074691.
- GTP + thioredoxin -> dGTP + H2O + oxidized thioredoxin in the cytosol. MAR04614 (EC 1.17.4.1), encoded by (RRM2B and TXN2 and RRM1 and RRM2) or (RRM2B and TXN and RRM1 and RRM2). PMID 6121703, 8074691.
- GDP + thioredoxin -> dGDP + H2O + oxidized thioredoxin in the cytosol. MAR04615 (EC 1.17.4.1), encoded by (RRM2B and TXN2 and RRM1 and RRM2) or (RRM2B and TXN and RRM1 and RRM2). PMID 6121703, 8074691.
- CTP + thioredoxin -> dCTP + H2O + oxidized thioredoxin in the cytosol. MAR04617 (EC 1.17.4.1), encoded by (RRM2B and TXN2 and RRM1 and RRM2) or (RRM2B and TXN and RRM1 and RRM2). PMID 6121703, 8074691.
- thioredoxin + UTP -> dUTP + H2O + oxidized thioredoxin in the cytosol. MAR04618 (EC 1.17.4.1), encoded by (RRM2B and TXN2 and RRM1 and RRM2) or (RRM2B and TXN and RRM1 and RRM2). PMID 6121703, 8074691.
- CDP + thioredoxin -> dCDP + H2O + oxidized thioredoxin in the cytosol. MAR04619 (EC 1.17.4.1), encoded by (RRM2B and TXN2 and RRM1 and RRM2) or (RRM2B and TXN and RRM1 and RRM2). PMID 6121703, 8074691.
- thioredoxin + UDP -> dUDP + H2O + oxidized thioredoxin in the cytosol. MAR04621 (EC 1.17.4.1), encoded by (RRM2B and TXN2 and RRM1 and RRM2) or (RRM2B and TXN and RRM1 and RRM2). PMID 6121703, 8074691.
- 5-phosphoribosyl-4-carboxy-5-aminoimidazole + H+ <-> AIR + CO2 in the cytosol. MAR04804 (EC 4.1.1.21), encoded by PAICS. PMID 4772278.
- ATP + glutamine + H2O + N-formyl-GAR -> 5-phosphoribosylformylglycinamidine + ADP + glutamate + H+ + Pi in the cytosol. MAR04808 (EC 6.3.5.3), encoded by PFAS. PMID 6722784.
- 5-phosphoribosylformylglycinamidine + ATP -> ADP + AIR + 2 H+ + Pi in the cytosol. MAR04802 (EC 6.3.3.1), encoded by GART. PMID 4084560.
- 5-phosphoribosyl-4-carboxy-5-aminoimidazole + aspartate + ATP -> ADP + H+ + Pi + SAICAR in the cytosol. MAR04810 (EC 6.3.2.6), encoded by PAICS. PMID 17224163.
- AICAR + fumarate <-> SAICAR in the cytosol. MAR04812 (EC 4.3.2.2), encoded by TNRC6B or ADSL. PMID 1872474.
- 10-formyl-THF + AICAR <-> FAICAR + THF in the cytosol. MAR04814 (EC 2.1.2.3), encoded by ATIC. PMID 11381136.
- GTP + uridine -> GDP + H+ + UMP in the cytosol. MAR05301 (EC 2.7.1.48), encoded by UCK1 or UCK2 or UCKL1. Closed in the default model.
- H2O2 + urate -> alloxan + 2 H+ + urea in the extracellular. MAR06603 (EC 1.11.1.7), encoded by PRDX6 or EPX or PXDN or PXDNL or LPO. PMID 10600166. Closed in the default model.
- ADP-ribose + H2O -> AMP + 2 H+ + ribose-5-phosphate in the cytosol. MAR07144 (EC 3.6.1.13, 3.6.1.53), encoded by TRPM2 or NUDT5 or ADPRM or NUDT9. Closed in the default model.
- H2O + hypoxanthine + O2 -> H2O2 + xanthine in the peroxisome. MAR08755 (EC 1.17.3.2), encoded by XDH. Closed in the default model.
- H2O + NAD+ + xanthine -> H+ + NADH + urate in the peroxisome. MAR04648 (EC 1.17.1.4), encoded by XDH. PMID 11246119, 12632927. Closed in the default model.
- H2O + O2 + xanthine -> H2O2 + urate in the peroxisome. MAR04650 (EC 1.17.3.2), encoded by XDH. PMID 16087479, 1643670, 16756494, 18600557, 8343533. Closed in the default model.
- ADP + GTP -> ATP + GDP in the cytosol. MAR04016 (EC 2.7.4.6), encoded by NME1-NME2 or NME3 or NME4 or NME5 or NME7 or NME6 or NME1 or NME2. PMID 11768308. Closed in the default model.
- ADP + GTP -> ATP + GDP in the mitochondria. MAR04018 (EC 2.7.4.6), encoded by NME1-NME2 or NME3 or NME4 or NME5 or NME7 or NME6 or NME1 or NME2. PMID 11768308. Closed in the default model.
- ADP + ITP -> ATP + IDP in the cytosol. MAR04291 (EC 2.7.4.6), encoded by NME1-NME2 or NME3 or NME4 or NME5 or NME7 or NME6 or NME1 or NME2. PMID 11768308. Closed in the default model.
- ADP + dATP -> ATP + dADP in the mitochondria. MAR04420 (EC 2.7.4.6), encoded by NME1-NME2 or NME3 or NME4 or NME5 or NME7 or NME6 or NME1 or NME2. PMID 11768308. Closed in the default model.
- ADP + dGTP -> ATP + dGDP in the mitochondria. MAR04572 (EC 2.7.4.6), encoded by NME1-NME2 or NME3 or NME4 or NME5 or NME7 or NME6 or NME1 or NME2. PMID 11768308, 2546816, 2832402. Closed in the default model.

Genes: ENTPD2, ENTPD1, ENTPD3, CANT1, ENTPD5, ENTPD8, ENTPD4, ENTPD6, GUCY1B1, GUCY1A1, GUCY2C, ADCY2, GUCY2F, ADCY7, ADCY4, GUCY2D, ADCY3, ADCY10, GUCY1A2, ADCY8, NPR2, ADCY9, ADCY1, NPR1, ADCY5, ADCY6, AK2, AK6, AK1, AK7, AK3, AK5, AK9, AK4, AK8, TAF9, ACP3, NT5C2, NT5C1A, NT5C3A, NT5C, NT5E, NT5C3B, RBAK, NT5C1B, NT5M, NT5C1B-RDH14, ADK, DCK, PDE4A, PDE8A, PDE6C, PDE4C, PDE10A, PDE8B, PDE4D, PDE1A, PDE1B, PDE11A, PDE6A, PDE6B, IL18BP, PDE5A, PDE6H, PDE3B, PDE1C, PDE6D, PDE9A, PDE7B, PDE3A, PDE4B, PDE6G, PDE2A, PDE7A, GUK1, ATIC, IMPDH1, IMPDH2, ADSS2, ADSS1, GMPS, AMPD2, AMPD1, AMPD3, APRT, ITPA, PKM, PKLR, PPAT, TNRC6B, ADSL, HPRT1, GMPR2, GMPR, ACADVL, ACOX3, ACADM, ACAD8, ACAD9, ADA2, ADA, HKDC1, HK1, HK2, HK3, GDA, XDH, PNP, DGUOK, TYMP, RRM2B, TXN2, RRM1, RRM2, TXN, GART, PAICS, PFAS, UCK1, UCK2, UCKL1, PRDX6, EPX, PXDN, PXDNL, LPO, TRPM2, NUDT5, ADPRM, NUDT9, NME1-NME2, NME3, NME4, NME5, NME7, NME6, NME1, NME2